One subsystem of Path2Models BMID000000141190, a genome-scale metabolic model of Methanococcus maripaludis (strain C7 / ATCC BAA-1331): 30 reactions and 54 genes.
The model assigns no subsystems; reactions are grouped by the KEGG pathway of their KEGG reaction, so a group may be only a fragment of its pathway. Arrows are two-way because the pipeline did not curate directions.

reaction | equation | compartment | EC | gene rule | PMID
L-Cysteine:tRNA(Cys) ligase (AMP-forming) | H(+) + ATP + L-cysteine zwitterion + tRNA(Cys) <-> diphosphate(3-) + AMP + L-cysteinyl-tRNA(Cys) | intracellular | 6.1.1.16 | MmarC7_0313 or MetaCyc_GHHL_315_MONOMER | -
O-phospho-L-seryl-tRNACys:hydrogen sulfide 2-aminopropanoate transferase | hydrogen sulfide + O-Phosphoseryl-tRNA(Cys) <-> phosphate + L-cysteinyl-tRNA(Cys) | intracellular | 2.5.1.73 | MmarC7_0486 | -
L-glutamate:tRNA(Glu) ligase (AMP-forming) | ATP + L-glutamate + tRNA(Glu) <-> diphosphate(3-) + AMP + L-glutamyl-tRNA(Glu) | intracellular | 6.1.1.17, 6.1.1.24 | MmarC7_0253 or MetaCyc_GHHL_254_MONOMER | -
Glu-tRNA(Gln):L-glutamine amido-ligase(ADP-forming) | H2O + ATP + L-glutamine zwitterion + L-glutamyl-tRNA(Glu) <-> 2 H(+) + ADP + L-glutamate + Gln-tRNA(Gln) + phosphate | intracellular | 6.3.5.7 | MmarC7_0193 or MmarC7_0512 or MmarC7_0513 or MmarC7_0756 or MmarC7_1596 or MetaCyc_GHHL_194_MONOMER or MetaCyc_GHHL_514_MONOMER or MetaCyc_GHHL_515_MONOMER or MetaCyc_GHHL_766_MONOMER or MetaCyc_GHHL_1642_MONOMER | -
L-Glutamine:tRNA(Gln) ligase (AMP-forming) | H(+) + diphosphate(3-) + AMP + Gln-tRNA(Gln) <-> ATP + L-glutamine zwitterion + tRNA(Gln) | intracellular | 6.1.1.18 | - | -
Asp-tRNA(Asn):L-glutamine amido-ligase (ADP-forming) | H2O + ATP + L-glutamine zwitterion + L-aspartyl-tRNA(Asn) <-> 2 H(+) + ADP + L-glutamate + Asn-tRNA(Asn) + phosphate | intracellular | 6.3.5.6 | MmarC7_0193 or MmarC7_0756 or MmarC7_1596 or MetaCyc_GHHL_514_MONOMER or MetaCyc_GHHL_515_MONOMER | -
L-Asparagine:tRNA(Asn) ligase (AMP-forming) | H(+) + diphosphate(3-) + AMP + Asn-tRNA(Asn) <-> L-asparagine zwitterion + ATP + tRNA(Asn) | intracellular | 6.1.1.22 | - | -
L-Aspartate:tRNAAsp ligase (AMP-forming) | ATP + L-aspartate(1-) + tRNA(Asn) <-> diphosphate(3-) + AMP + L-aspartyl-tRNA(Asn) | intracellular | 6.1.1.-, 6.1.1.23 | MetaCyc_GHHL_877_MONOMER | -
L-Aspartate:tRNA(Asp) ligase (AMP-forming) | ATP + L-aspartate(1-) + tRNA(Asp) <-> diphosphate(3-) + AMP + L-aspartyl-tRNA(Asn) | intracellular | 6.1.1.12, 6.1.1.23 | MmarC7_0864 or MetaCyc_GHHL_877_MONOMER | -
L-Isoleucine:tRNA(Ile) ligase (AMP-forming) | H(+) + diphosphate(3-) + AMP + L-isoleucyl-tRNA(Ile) <-> L-isoleucine zwitterion + ATP + tRNA(Ile) | intracellular | 6.1.1.5 | MmarC7_0719 or MetaCyc_GHHL_728_MONOMER | -
L-Histidine:tRNA(His) ligase (AMP-forming) | H(+) + diphosphate(3-) + AMP + L-histidyl-tRNA(His) <-> L-histidine zwitterion + ATP + tRNA(His) | intracellular | 6.1.1.21 | MmarC7_0862 or MetaCyc_GHHL_875_MONOMER | -
L-Phenylalanine:tRNA(Ala) ligase (AMP-forming) | H(+) + diphosphate(3-) + AMP + L-phenylalanyl-tRNA(Phe) <-> ATP + tRNA(Phe) + L-phenylalanine | intracellular | 6.1.1.20 | MmarC7_0501 or MmarC7_0740 or MetaCyc_GHHL_503_MONOMER or MetaCyc_GHHL_749_MONOMER | -
L-Arginine:tRNA(Arg) ligase (AMP-forming) | 2 H(+) + diphosphate(3-) + AMP + Arg-tRNA(Arg) <-> ATP + L-argininium(1+) + tRNA(Arg) | intracellular | 6.1.1.19 | MmarC7_0268 or MetaCyc_GHHL_269_MONOMER | -
glycine:tRNA(Gly) ligase (AMP-forming) | H(+) + diphosphate(3-) + AMP + glycyl-tRNA(Gly) <-> glycine + ATP + tRNA(Gly) | intracellular | 6.1.1.14 | MmarC7_1214 or MetaCyc_GHHL_1254_MONOMER | -
L-Serine:tRNA(Ser) ligase (AMP-forming) | H(+) + diphosphate(3-) + AMP + L-seryl-tRNA(Ser) <-> ATP + L-serine + tRNA(Ser) | intracellular | 6.1.1.11 | MmarC7_0127 or MetaCyc_GHHL_128_MONOMER | -
L-serine:tRNASec ligase (AMP-forming) | H(+) + ATP + L-serine + tRNA(Sec) <-> diphosphate(3-) + AMP + L-seryl-tRNA(Sec) | intracellular | 6.1.1.11 | MmarC7_0127 or MetaCyc_GHHL_128_MONOMER | -
L-Methionine:tRNAMet ligase (AMP-forming) | H(+) + diphosphate(3-) + AMP + Met-tRNA(Met) <-> ATP + L-methionine zwitterion + tRNA(Met) | intracellular | 6.1.1.10 | MmarC7_1328 or MetaCyc_GHHL_1368_MONOMER | -
L-Valine:tRNAVal ligase (AMP-forming) | H(+) + diphosphate(3-) + AMP + L-valyl-tRNA(Val) <-> L-valine zwitterion + ATP + tRNA(Val) | intracellular | 6.1.1.9 | MmarC7_1605 or MetaCyc_GHHL_1651_MONOMER | -
L-Alanine:tRNA(Ala) ligase (AMP-forming) | H(+) + diphosphate(3-) + AMP + Ala-tRNA(Ala) <-> ATP + L-alanine zwitterion + tRNA(Ala) | intracellular | 6.1.1.7 | MmarC7_1395 or MetaCyc_GHHL_1440_MONOMER | -
L-Lysine:tRNALys ligase (AMP-forming) | H(+) + ATP + L-lysinium(1+) + MNXM95609 <-> diphosphate(3-) + AMP + L-lysyl-tRNA(Lys) | intracellular | 6.1.1.6 | MmarC7_0563 or MetaCyc_GHHL_568_MONOMER | -
L-Leucine:tRNA(Leu) ligase (AMP-forming) | H(+) + diphosphate(3-) + AMP + Leu-tRNA(Leu) <-> L-leucine zwitterion + ATP + tRNA(Leu) | intracellular | 6.1.1.4 | MmarC7_1724 or MetaCyc_GHHL_1770_MONOMER | -
L-Threonine:tRNA(Thr) ligase (AMP-forming) | H(+) + diphosphate(3-) + AMP + L-threonyl-tRNA(Thr) <-> L-threonine zwitterion + ATP + tRNA(Thr) | intracellular | 6.1.1.3 | MmarC7_1413 or MetaCyc_GHHL_1458_MONOMER | -
L-Tryptophan -tRNA(Trp) ligase (AMP-forming) | H(+) + diphosphate(3-) + AMP + L-tryptophyl-tRNA(Trp) <-> ATP + tRNA(Trp) + L-tryptophan zwitterion | intracellular | 6.1.1.2 | MmarC7_0839 or MetaCyc_GHHL_852_MONOMER | -
L-Tyrosine:tRNA(Tyr) ligase (AMP-forming) | H(+) + diphosphate(3-) + AMP + L-tyrosyl-tRNA(Tyr) <-> ATP + L-tyrosine zwitterion + tRNA(Tyr) | intracellular | 6.1.1.1 | MmarC7_1266 or MetaCyc_GHHL_1306_MONOMER | -
L-proline:tRNA(Pro) ligase (AMP-forming) | H(+) + diphosphate(3-) + AMP + L-prolyl-tRNA(Pro) <-> L-proline + ATP + tRNA(Pro) | intracellular | 6.1.1.15 | MmarC7_1723 or MetaCyc_GHHL_1769_MONOMER | -
O-phospho-L-serine:tRNA(Cys) ligase (AMP-forming) | ATP + O-phospho-L-serine + tRNA(Cys) <-> diphosphate(3-) + AMP + O-Phosphoseryl-tRNA(Cys) | intracellular | 6.1.1.27 | MmarC7_1715 | -
L-Glutamate:tRNA(Gln) ligase (AMP-forming) | H(+) + ATP + tRNA(Gln) + L-glutamate <-> diphosphate(3-) + AMP + L-glutamyl-tRNA(Glu) | intracellular | 6.1.1.24 | MetaCyc_GHHL_254_MONOMER | -
L-seryl-tRNA(Sec) kinase | ATP + L-seryl-tRNA(Sec) <-> O-Phosphoseryl-tRNA(Sec) + ADP | intracellular | 2.7.1.164 | MmarC7_0734 | -
selenophosphate:O-phospho-L-seryl-tRNA(Sec) selenium transferase | selenophosphate + H2O + O-Phosphoseryl-tRNA(Sec) <-> 2 phosphate + L-selenocysteinyl-tRNA(Sec) | intracellular | 2.9.1.2 | MmarC7_1617 | -
selenophosphate:L-seryl-tRNASec selenium transferase | H(+) + phosphate + L-selenocysteinyl-tRNA(Sec) <-> selenophosphate + L-seryl-tRNA(Sec) | intracellular | 2.9.1.1 | MmarC7_0999 or MetaCyc_GHHL_1024_MONOMER | -

Genes: MmarC7_0734, MmarC7_1617, MmarC7_0999, MetaCyc_GHHL_1024_MONOMER, MmarC7_0253, MetaCyc_GHHL_254_MONOMER, MmarC7_0719, MetaCyc_GHHL_728_MONOMER, MmarC7_0862, MetaCyc_GHHL_875_MONOMER, MmarC7_0501, MmarC7_0740, MetaCyc_GHHL_503_MONOMER, MetaCyc_GHHL_749_MONOMER, MmarC7_0268, MetaCyc_GHHL_269_MONOMER, MmarC7_0313, MetaCyc_GHHL_315_MONOMER, MmarC7_1214, MetaCyc_GHHL_1254_MONOMER, MmarC7_0864, MetaCyc_GHHL_877_MONOMER, MmarC7_0127, MetaCyc_GHHL_128_MONOMER, MmarC7_1328, MetaCyc_GHHL_1368_MONOMER, MmarC7_1605, MetaCyc_GHHL_1651_MONOMER, MmarC7_1395, MetaCyc_GHHL_1440_MONOMER, MmarC7_0563, MetaCyc_GHHL_568_MONOMER, MmarC7_1724, MetaCyc_GHHL_1770_MONOMER, MmarC7_1413, MetaCyc_GHHL_1458_MONOMER, MmarC7_0839, MetaCyc_GHHL_852_MONOMER, MmarC7_1266, MetaCyc_GHHL_1306_MONOMER, MmarC7_1723, MetaCyc_GHHL_1769_MONOMER, MmarC7_0193, MmarC7_0512, MmarC7_0513, MmarC7_0756, MmarC7_1596, MetaCyc_GHHL_194_MONOMER, MetaCyc_GHHL_514_MONOMER, MetaCyc_GHHL_515_MONOMER, MetaCyc_GHHL_766_MONOMER, MetaCyc_GHHL_1642_MONOMER, MmarC7_0486, MmarC7_1715

Subsystem: Aminoacyl-tRNA biosynthesis